Cardiolipin Biosynthesis CL(a-13:0/a-17:0/i-24:0/i-17:0)[rac] (SMP0546306)

Organism: Bos taurus
Category: Metabolite Pathway / Metabolic
Propagated by homology from SMP0366590

Summary
Cardiolipin (CL) is an important component of the inner mitochondrial membrane where it constitutes about 20% of the total lipid composition. It is essential for the optimal function of numerous enzymes that are involved in mitochondrial energy metabolism (Wikipedia). Cardiolipin biosynthesis occurs mainly in the mitochondria, but there also exists an alternative synthesis route for CDP-diacylglycerol that takes place in the endoplasmic reticulum. This second route may supplement this pathway. All membrane-localized enzymes are coloured dark green in the image. First, dihydroxyacetone phosphate (or glycerone phosphate) from glycolysis is used by the cytosolic enzyme glycerol-3-phosphate dehydrogenase [NAD(+)] to synthesize sn-glycerol 3-phosphate. Second, the mitochondrial outer membrane enzyme glycerol-3-phosphate acyltransferase esterifies an acyl-group to the sn-1 position of sn-glycerol 3-phosphate to form 1-acyl-sn-glycerol 3-phosphate (lysophosphatidic acid or LPA). Third, the enzyme 1-acyl-sn-glycerol-3-phosphate acyltransferase converts LPA into phosphatidic acid (PA or 1,2-diacyl-sn-glycerol 3-phosphate) by esterifying an acyl-group to the sn-2 position of the glycerol backbone. PA is then transferred to the inner mitochondrial membrane to continue cardiolipin synthesis. Fourth, magnesium-dependent phosphatidate cytidylyltransferase catalyzes the conversion of PA into CDP-diacylglycerol. Fifth, CDP-diacylglycerol--glycerol-3-phosphate 3-phosphatidyltransferase synthesizes phosphatidylglycerophosphate (PGP). Sixth, phosphatidylglycerophosphatase and protein-tyrosine phosphatase dephosphorylates PGP to form phosphatidylglycerol (PG). Last, cardiolipin synthase catalyzes the synthesis of cardiolipin by transferring a phosphatidyl group from a second CDP-diacylglycerol to PG. It requires a divalent metal cation cofactor.

Reactions among these elements
1. Dihydroxyacetone phosphate + NADH => Glycerol 3-phosphate + NAD; catalyst: Glycerol-3-phosphate dehydrogenase [NAD(+)], cytoplasmic (GPD1)
2. Anteisotridecanoyl-CoA + Glycerol 3-phosphate => Coenzyme A + LysoPA(a-13:0/0:0); catalyst: Glycerol-3-phosphate acyltransferase
3. LysoPA(a-13:0/0:0) + Anteisoheptadecanoyl-CoA => PA(a-13:0/a-17:0) + Coenzyme A; catalyst: 1-Acyl-sn-glycerol-3-phosphate acyltransferase epsilon
4. Cytidine triphosphate + PA(a-13:0/a-17:0) => Pyrophosphate + CDP-DG(a-13:0/a-17:0); catalyst: Phosphatidate cytidylyltransferase 2
5. CDP-DG(a-13:0/a-17:0) + Glycerol 3-phosphate => PGP(a-13:0/a-17:0) + Cytidine monophosphate; catalyst: CDP-diacylglycerol--glycerol-3-phosphate 3-phosphatidyltransferase, mitochondrial

Proteins
Glycerol-3-phosphate dehydrogenase [NAD(+)], cytoplasmic (GPD1, Q5EA88); Glycerol-3-phosphate dehydrogenase [NAD(+)], cytoplasmic (GPD1, Q2HJE6); Phosphatidate cytidylyltransferase 2 (CDS2, A0JNC1); CDP-diacylglycerol--glycerol-3-phosphate 3-phosphatidyltransferase, mitochondrial (PGS1, Q2KJ28); Glycerol-3-phosphate acyltransferase; 1-Acyl-sn-glycerol-3-phosphate acyltransferase epsilon; Phosphatidylglycerophosphatase and protein-tyrosine phosphatase 1; Cardiolipin synthase

Genes in the diagram
GPAM, AGPAT4, PTPMT1, CRLS1

Metabolites
Anteisoheptadecanoyl-CoA; Anteisotridecanoyl-CoA; CDP-DG(a-13:0/a-17:0); CDP-DG(i-24:0/i-17:0); Coenzyme A; Cytidine monophosphate; Cytidine triphosphate; Dihydroxyacetone phosphate; Glycerol 3-phosphate; Hydrogen Ion; LysoPA(a-13:0/0:0); NAD; NADH; PA(a-13:0/a-17:0); PG(16:0/16:0); PGP(a-13:0/a-17:0); Phosphate; Pyrophosphate; Water

References
PMID 16305752, PMID 16276094, PMID 19393038